# Cardiolipin Biosynthesis CL(13:0/a-13:0/15:0/i-20:0) (PW272240)

Organism: Mus musculus
Category: Metabolic
Propagated by homology from PW197749

## Description
Cardiolipin (CL) is an important component of the inner mitochondrial membrane where it constitutes about 20% of the total lipid composition. It is essential for the optimal function of numerous enzymes that are involved in mitochondrial energy metabolism (Wikipedia). Cardiolipin biosynthesis occurs mainly in the mitochondria, but there also exists an alternative synthesis route for CDP-diacylglycerol that takes place in the endoplasmic reticulum. This second route may supplement this pathway. All membrane-localized enzymes are coloured dark green in the image. First, dihydroxyacetone phosphate (or glycerone phosphate) from glycolysis is used by the cytosolic enzyme glycerol-3-phosphate dehydrogenase [NAD(+)] to synthesize sn-glycerol 3-phosphate. Second, the mitochondrial outer membrane enzyme glycerol-3-phosphate acyltransferase esterifies an acyl-group to the sn-1 position of sn-glycerol 3-phosphate to form 1-acyl-sn-glycerol 3-phosphate (lysophosphatidic acid or LPA). Third, the enzyme 1-acyl-sn-glycerol-3-phosphate acyltransferase converts LPA into phosphatidic acid (PA or 1,2-diacyl-sn-glycerol 3-phosphate) by esterifying an acyl-group to the sn-2 position of the glycerol backbone. PA is then transferred to the inner mitochondrial membrane to continue cardiolipin synthesis. Fourth, magnesium-dependent phosphatidate cytidylyltransferase catalyzes the conversion of PA into CDP-diacylglycerol. Fifth, CDP-diacylglycerol--glycerol-3-phosphate 3-phosphatidyltransferase synthesizes phosphatidylglycerophosphate (PGP). Sixth, phosphatidylglycerophosphatase and protein-tyrosine phosphatase dephosphorylates PGP to form phosphatidylglycerol (PG). Last, cardiolipin synthase catalyzes the synthesis of cardiolipin by transferring a phosphatidyl group from a second CDP-diacylglycerol to PG. It requires a divalent metal cation cofactor.

## Reactions among these elements
1. Dihydroxyacetone phosphate + NADH => Glycerol 3-phosphate + NAD; catalyst: Glycerol-3-phosphate dehydrogenase [NAD(+)], cytoplasmic (Gpd1)

## Proteins
Glycerol-3-phosphate dehydrogenase [NAD(+)], cytoplasmic (Gpd1, P13707); Glycerol-3-phosphate dehydrogenase [NAD(+)], cytoplasmic (Gpd1, Q5DTS5); 1-Acyl-sn-glycerol-3-phosphate acyltransferase epsilon (Agpat5, Q9D1E8); 1-acyl-sn-glycerol-3-phosphate acyltransferase epsilon (Agpat5, Q8CGN6); Phosphatidate cytidylyltransferase 2 (Cds2, Q99L43); Phosphatidate cytidylyltransferase 2 (Cds2, Q6NSU1); CDP-diacylglycerol--glycerol-3-phosphate 3-phosphatidyltransferase, mitochondrial (Pgs1, Q8BHF7); CDP-diacylglycerol--glycerol-3-phosphate 3-phosphatidyltransferase, mitochondrial (Pgs1, Q8R4R7); Phosphatidylglycerophosphatase and protein-tyrosine phosphatase 1 (Ptpmt1, Q66GT5); Phosphatidylglycerophosphatase and protein-tyrosine phosphatase 1 (Ptpmt1, Q9D622); Glycerol-3-phosphate acyltransferase; Cardiolipin synthase

## Genes in the diagram
Gpam, Crls1

## Metabolites
Anteisotridecanoyl-CoA; Coenzyme A; Cytidine monophosphate; Cytidine triphosphate; Dihydroxyacetone phosphate; Glycerol 3-phosphate; Hydrogen Ion; NAD; NADH; PG(16:0/16:0); Phosphate; Pyrophosphate; Tridecanoyl-CoA; Water